One subsystem of model_Lplantarum_diamond_sampler (BioSystemsUM/merlinv4_paper), a genome-scale metabolic model of Lactiplantibacillus plantarum WCFS1: 581 reactions and 425 genes (part 1 of 3).

reaction | equation | compartment | EC | gene rule | PMID
Lactose + H2O <=> alpha-D-Glucose + D-Galactose | H2O + Lactose <=> alpha-D-Glucose + D-Galactose | inside | 3.2.1.23, 3.2.1.108 | lp_3484 or lp_3483 or lp_3469 | -
D-Gal alpha 1->6D-Gal alpha 1->6D-Glucose + H2O <=> D-Galactose + Melibiose | H2O + D-Gal alpha 1->6D-Gal alpha 1->6D-Glucose <=> Melibiose + D-Galactose | inside | 3.2.1.22 | lp_3485 | -
Stachyose + H2O <=> Raffinose + D-Galactose | H2O + Stachyose <=> D-Galactose + Raffinose | inside | 3.2.1.22 | lp_3485 | -
Lactosylceramide + H2O <=> Glucosylceramide + D-Galactose | H2O + Lactosylceramide <=> Glucosylceramide + D-Galactose | inside | 3.2.1.23 | lp_3483 or lp_3484 or lp_3469 | -
Melibiose + H2O <=> D-Galactose + D-Glucose | H2O + Melibiose <=> D-Glucose + D-Galactose | inside | 3.2.1.22 | lp_3485 | -
ATP + D-Glucose <=> ADP + D-Glucose 6-phosphate | ATP + D-Glucose <=> D-Glucose 6-phosphate + ADP | inside | 2.7.1.2, 2.7.1.1 | lp_1573 | -
D-Glucose 6-phosphate <=> D-Fructose 6-phosphate | D-Glucose 6-phosphate <=> D-Fructose 6-phosphate | inside | 5.3.1.9 | lp_2502 | -
ATP + D-Fructose <=> ADP + D-Fructose 6-phosphate | ATP + D-Fructose <=> ADP + D-Fructose 6-phosphate | inside | 2.7.1.1, 2.7.1.4 | lp_3637 or lp_0184 | -
D-Fructose 6-phosphate + D-Glyceraldehyde 3-phosphate <=> D-Erythrose 4-phosphate + D-Xylulose 5-phosphate | D-Fructose 6-phosphate + D-Glyceraldehyde 3-phosphate <=> D-Xylulose 5-phosphate + D-Erythrose 4-phosphate | inside | 2.2.1.1 | lp_1083 or lp_3135 or lp_3538 | -
L-Ribulose 5-phosphate <=> D-Xylulose 5-phosphate | L-Ribulose 5-phosphate <=> D-Xylulose 5-phosphate | inside | 5.1.3.4 | lp_3555 | -
D-Ribulose 5-phosphate <=> D-Xylulose 5-phosphate | D-Ribulose 5-phosphate <=> D-Xylulose 5-phosphate | inside | 5.1.3.1 | lp_1621 | -
Sedoheptulose 7-phosphate + D-Glyceraldehyde 3-phosphate <=> D-Ribose 5-phosphate + D-Xylulose 5-phosphate | Sedoheptulose 7-phosphate + D-Glyceraldehyde 3-phosphate <=> D-Xylulose 5-phosphate + D-Ribose 5-phosphate | inside | 2.2.1.1 | lp_1083 or lp_3135 or lp_3538 | -
ATP + D-Ribose <=> ADP + D-Ribose 5-phosphate | D-Ribose + ATP <=> ADP + D-Ribose 5-phosphate | inside | 2.7.1.15 | lp_3660 | -
D-Ribose 5-phosphate <=> D-Ribulose 5-phosphate | D-Ribose 5-phosphate <=> D-Ribulose 5-phosphate | inside | 5.3.1.6 | lp_0602 | -
D-Ribitol 5-phosphate + NADP+ <=> D-Ribulose 5-phosphate + NADPH + H+ | D-Ribitol 5-phosphate + NADP+ <=> H+ + NADPH + D-Ribulose 5-phosphate | inside | 1.1.1.137, 1.1.1.405 | lp_1817 | -
6-Phospho-D-gluconate + NAD+ <=> D-Ribulose 5-phosphate + CO2 + NADH + H+ | NAD+ + 6-Phospho-D-gluconate <=> H+ + NADH + D-Ribulose 5-phosphate + CO2 | inside | 1.1.1.343, 1.1.1.351 | lp_1541 or lp_1251 | -
6-Phospho-D-gluconate + NADP+ <=> D-Ribulose 5-phosphate + CO2 + NADPH + H+ | NADP+ + 6-Phospho-D-gluconate <=> H+ + NADPH + D-Ribulose 5-phosphate + CO2 | inside | 1.1.1.44, 1.1.1.351 | lp_1541 or lp_1251 | -
ADP-ribose + H2O <=> AMP + D-Ribose 5-phosphate | ADP-ribose + H2O <=> AMP + D-Ribose 5-phosphate | inside | 3.6.1.53, 3.6.1.21, 3.6.1.13 | lp_2183 | -
alpha-D-Ribose 1-phosphate <=> D-Ribose 5-phosphate | alpha-D-Ribose 1-phosphate <=> D-Ribose 5-phosphate | inside | 5.4.2.7, 5.4.2.2 | lp_0764 | -
ATP + D-Ribose 5-phosphate <=> AMP + 5-Phospho-alpha-D-ribose 1-diphosphate | ATP + D-Ribose 5-phosphate <=> AMP + 5-Phospho-alpha-D-ribose 1-diphosphate | inside | 2.7.6.1 | lp_2166 or lp_0471 | -
UMP + Diphosphate <=> Uracil + 5-Phospho-alpha-D-ribose 1-diphosphate | Diphosphate + UMP <=> Uracil + 5-Phospho-alpha-D-ribose 1-diphosphate | inside | 2.4.2.9 | lp_2374 | -
Uridine + H2O <=> Uracil + D-Ribose | H2O + Uridine <=> D-Ribose + Uracil | inside | 3.2.2.3 | lp_2825 | -
Cytidine + H2O <=> Cytosine + D-Ribose | H2O + Cytidine <=> D-Ribose + Cytosine | inside | 3.2.2.8 | lp_2591 | -
Inosine + H2O <=> Hypoxanthine + D-Ribose | H2O + Inosine <=> D-Ribose + Hypoxanthine | inside | 3.2.2.1, 3.2.2.2, 3.2.2.8 | lp_2591 | -
Adenosine + H2O <=> Adenine + D-Ribose | H2O + Adenosine <=> D-Ribose + Adenine | inside | 3.2.2.1, 3.2.2.7, 3.2.2.8 | lp_2591 | -
Guanosine + H2O <=> Guanine + D-Ribose | H2O + Guanosine <=> D-Ribose + Guanine | inside | 3.2.2.1, 3.2.2.8 | lp_2591 | -
GMP + Diphosphate <=> Guanine + 5-Phospho-alpha-D-ribose 1-diphosphate | Diphosphate + GMP <=> Guanine + 5-Phospho-alpha-D-ribose 1-diphosphate | inside | 2.4.2.7, 2.4.2.8, 2.4.2.22 | lp_2086 or lp_1139 or lp_1289 | -
AMP + Diphosphate <=> Adenine + 5-Phospho-alpha-D-ribose 1-diphosphate | Diphosphate + AMP <=> Adenine + 5-Phospho-alpha-D-ribose 1-diphosphate | inside | 2.4.2.7, 2.4.2.8 | lp_1289 or lp_2086 | -
Orotidine 5'-phosphate + Diphosphate <=> Orotate + 5-Phospho-alpha-D-ribose 1-diphosphate | Diphosphate + Orotidine 5'-phosphate <=> Orotate + 5-Phospho-alpha-D-ribose 1-diphosphate | inside | 2.4.2.10 | lp_2697 | -
1-(5'-Phosphoribosyl)-5-amino-4-imidazolecarboxamide + Diphosphate <=> 5-Amino-4-imidazolecarboxyamide + 5-Phospho-alpha-D-ribose 1-diphosphate | 1-(5'-Phosphoribosyl)-5-amino-4-imidazolecarboxamide + Diphosphate <=> 5-Phospho-alpha-D-ribose 1-diphosphate + 5-Amino-4-imidazolecarboxyamide | inside | 2.4.2.7 | lp_2086 or lp_1289 | -
Xanthosine 5'-phosphate + Diphosphate <=> Xanthine + 5-Phospho-alpha-D-ribose 1-diphosphate | Diphosphate + Xanthosine 5'-phosphate <=> Xanthine + 5-Phospho-alpha-D-ribose 1-diphosphate | inside | 2.4.2.8, 2.4.2.22 | lp_1139 | -
N-(5-Phospho-D-ribosyl)anthranilate + Diphosphate <=> Anthranilate + 5-Phospho-alpha-D-ribose 1-diphosphate | Diphosphate + N-(5-Phospho-D-ribosyl)anthranilate <=> Anthranilate + 5-Phospho-alpha-D-ribose 1-diphosphate | inside | 2.4.2.18 | lp_1654 | -
Chorismate + L-Glutamine <=> Anthranilate + Pyruvate + L-Glutamate | Chorismate + L-Glutamine <=> L-Glutamate + Anthranilate + Pyruvate | inside | 4.1.3.27 | lp_1652 | -
GTP + Pyruvate <=> GDP + Phosphoenolpyruvate | GTP + Pyruvate <=> Phosphoenolpyruvate + GDP | inside | 2.7.1.40 | lp_1897 | -
ATP + Oxaloacetate <=> ADP + Phosphoenolpyruvate + CO2 | ATP + Oxaloacetate <=> Phosphoenolpyruvate + ADP + CO2 | inside | 4.1.1.49 | lp_3418 | -
dGTP + Pyruvate <=> dGDP + Phosphoenolpyruvate | Pyruvate + dGTP <=> Phosphoenolpyruvate + dGDP | inside | 2.7.1.40 | lp_1897 | -
Phosphoenolpyruvate + UDP-N-acetyl-alpha-D-glucosamine <=> UDP-N-acetyl-3-(1-carboxyvinyl)-D-glucosamine + Orthophosphate | Phosphoenolpyruvate + UDP-N-acetyl-alpha-D-glucosamine <=> UDP-N-acetyl-3-(1-carboxyvinyl)-D-glucosamine + Orthophosphate | inside | 2.5.1.7 | lp_2361 or lp_0510 | -
UDP-N-acetylmuramate + NAD+ <=> UDP-N-acetyl-3-(1-carboxyvinyl)-D-glucosamine + NADH + H+ | NAD+ + UDP-N-acetylmuramate <=> H+ + NADH + UDP-N-acetyl-3-(1-carboxyvinyl)-D-glucosamine | inside | 1.3.1.98 | lp_0814 | -
UDP-N-acetylmuramate + NADP+ <=> UDP-N-acetyl-3-(1-carboxyvinyl)-D-glucosamine + NADPH + H+ | NADP+ + UDP-N-acetylmuramate <=> H+ + NADPH + UDP-N-acetyl-3-(1-carboxyvinyl)-D-glucosamine | inside | 1.3.1.98 | lp_0814 | -
Phosphoenolpyruvate + Glycerone <=> Pyruvate + Glycerone phosphate | Phosphoenolpyruvate + Glycerone <=> Glycerone phosphate + Pyruvate | inside | 2.7.1.121 | lp_0166 or lp_0170 or lp_0169 or lp_0168 | -
Oxaloacetate <=> Pyruvate + CO2 | Oxaloacetate <=> Pyruvate + CO2 | inside | 1.1.1.38, 1.1.1.40, 4.1.1.112 | lp_1105 | -
N-Acetylneuraminate <=> N-Acetyl-D-mannosamine + Pyruvate | N-Acetylneuraminate <=> Pyruvate + N-Acetyl-D-mannosamine | inside | 4.1.3.3 | lp_3568 | -
L-Selenocystathionine + H2O <=> Selenohomocysteine + Ammonia + Pyruvate | H2O + L-Selenocystathionine <=> Ammonia + Pyruvate + Selenohomocysteine | inside | 4.4.1.13 | lp_3517 | -
L-Cystathionine + H2O <=> L-Homocysteine + Ammonia + Pyruvate | H2O + L-Cystathionine <=> Ammonia + L-Homocysteine + Pyruvate | inside | 4.4.1.13 | lp_2751 or lp_2888 or lp_3517 or lp_0255 | -
Pyruvate + D-Glyceraldehyde 3-phosphate <=> 1-Deoxy-D-xylulose 5-phosphate + CO2 | Pyruvate + D-Glyceraldehyde 3-phosphate <=> 1-Deoxy-D-xylulose 5-phosphate + CO2 | inside | 2.2.1.7 | lp_2610 | -
Pyruvate + CoA + NAD+ <=> Acetyl-CoA + CO2 + NADH + H+ | NAD+ + Pyruvate + CoA <=> H+ + NADH + CO2 + Acetyl-CoA | inside | 1.2.4.1, 2.3.1.12, 1.8.1.4 | lp_2153 or lp_2154 or lp_2152 or lp_2151 | -
ATP + Acetyl-CoA + HCO3- <=> ADP + Orthophosphate + Malonyl-CoA | ATP + HCO3- + Acetyl-CoA <=> ADP + Malonyl-CoA + Orthophosphate | inside | 6.4.1.2 | lp_0589 | -
Malonyl-CoA + Acyl-carrier protein <=> CoA + Malonyl-[acyl-carrier protein] | Acyl-carrier protein + Malonyl-CoA <=> Malonyl-[acyl-carrier protein] + CoA | inside | 2.3.1.86, 2.3.1.85, 2.3.1.39 | lp_1673 | -
Acetyl-[acyl-carrier protein] + Malonyl-[acyl-carrier protein] <=> Acetoacetyl-[acp] + CO2 + Acyl-carrier protein | Acetyl-[acyl-carrier protein] + Malonyl-[acyl-carrier protein] <=> Acyl-carrier protein + Acetoacetyl-[acp] + CO2 | inside | 2.3.1.179, 2.3.1.86, 2.3.1.85, 2.3.1.41 | lp_1675 | -
Butyryl-[acp] + Malonyl-[acyl-carrier protein] <=> 3-Oxohexanoyl-[acp] + CO2 + Acyl-carrier protein | Butyryl-[acp] + Malonyl-[acyl-carrier protein] <=> Acyl-carrier protein + 3-Oxohexanoyl-[acp] + CO2 | inside | 2.3.1.179, 2.3.1.86, 2.3.1.85, 2.3.1.41 | lp_1675 | -
Acyl-[acyl-carrier protein] + Orthophosphate <=> Acyl phosphate + Acyl-carrier protein | Acyl-[acyl-carrier protein] + Orthophosphate <=> Acyl-carrier protein + Acyl phosphate | inside | 2.3.1.274 | lp_1628 | -
Tetradecanoyl-[acp] + H2O <=> Acyl-carrier protein + Tetradecanoic acid | H2O + Tetradecanoyl-[acp] <=> Acyl-carrier protein + Tetradecanoic acid | inside | 3.1.2.14 | lp_0708 | -
Tetradecanoyl-[acp] + Malonyl-[acyl-carrier protein] <=> 3-Oxohexadecanoyl-[acp] + CO2 + Acyl-carrier protein | Tetradecanoyl-[acp] + Malonyl-[acyl-carrier protein] <=> 3-Oxohexadecanoyl-[acp] + Acyl-carrier protein + CO2 | inside | 2.3.1.179, 2.3.1.86, 2.3.1.85, 2.3.1.41 | lp_1675 | -
Glutaryl-[acp] methyl ester + Malonyl-[acyl-carrier protein] <=> 3-Ketopimeloyl-[acp] methyl ester + CO2 + Acyl-carrier protein | Malonyl-[acyl-carrier protein] + Glutaryl-[acp] methyl ester <=> 3-Ketopimeloyl-[acp] methyl ester + Acyl-carrier protein + CO2 | inside | 2.3.1.179, 2.3.1.41 | lp_1675 | -
Dodecanoyl-[acyl-carrier protein] + Malonyl-[acyl-carrier protein] <=> 3-Oxotetradecanoyl-[acp] + CO2 + Acyl-carrier protein | Malonyl-[acyl-carrier protein] + Dodecanoyl-[acyl-carrier protein] <=> Acyl-carrier protein + 3-Oxotetradecanoyl-[acp] + CO2 | inside | 2.3.1.179, 2.3.1.86, 2.3.1.85, 2.3.1.41 | lp_1675 | -
Hexanoyl-[acp] + Malonyl-[acyl-carrier protein] <=> 3-Oxooctanoyl-[acp] + CO2 + Acyl-carrier protein | Hexanoyl-[acp] + Malonyl-[acyl-carrier protein] <=> 3-Oxooctanoyl-[acp] + Acyl-carrier protein + CO2 | inside | 2.3.1.179, 2.3.1.86, 2.3.1.85, 2.3.1.41 | lp_1675 | -
Acyl-[acyl-carrier protein] + Malonyl-[acyl-carrier protein] <=> 3-Oxoacyl-[acyl-carrier protein] + CO2 + Acyl-carrier protein | Malonyl-[acyl-carrier protein] + Acyl-[acyl-carrier protein] <=> Acyl-carrier protein + 3-Oxoacyl-[acyl-carrier protein] + CO2 | inside | 2.3.1.179, 2.3.1.41 | lp_1675 | -
Decanoyl-[acp] + Malonyl-[acyl-carrier protein] <=> 3-Oxododecanoyl-[acp] + CO2 + Acyl-carrier protein | Decanoyl-[acp] + Malonyl-[acyl-carrier protein] <=> Acyl-carrier protein + 3-Oxododecanoyl-[acp] + CO2 | inside | 2.3.1.179, 2.3.1.86, 2.3.1.85, 2.3.1.41 | lp_1675 | -
Dodecanoyl-[acyl-carrier protein] + H2O <=> Acyl-carrier protein + Dodecanoic acid | H2O + Dodecanoyl-[acyl-carrier protein] <=> Acyl-carrier protein + Dodecanoic acid | inside | 3.1.2.21, 3.1.2.14 | lp_0708 | -
Malonyl-[acp] methyl ester + Malonyl-[acyl-carrier protein] <=> 3-Ketoglutaryl-[acp] methyl ester + CO2 + Acyl-carrier protein | Malonyl-[acp] methyl ester + Malonyl-[acyl-carrier protein] <=> Acyl-carrier protein + 3-Ketoglutaryl-[acp] methyl ester + CO2 | inside | 2.3.1.179, 2.3.1.41 | lp_1675 | -
Hexadecanoyl-[acp] + H2O <=> Acyl-carrier protein + Hexadecanoic acid | H2O + Hexadecanoyl-[acp] <=> Acyl-carrier protein + Hexadecanoic acid | inside | 3.1.2.14, 2.3.1.85 | lp_0708 | -
Octanoyl-[acp] + Malonyl-[acyl-carrier protein] <=> 3-Oxodecanoyl-[acp] + CO2 + Acyl-carrier protein | Malonyl-[acyl-carrier protein] + Octanoyl-[acp] <=> Acyl-carrier protein + CO2 + 3-Oxodecanoyl-[acp] | inside | 2.3.1.179, 2.3.1.86, 2.3.1.85, 2.3.1.41 | lp_1675 | -
(3R)-3-Hydroxydecanoyl-[acyl-carrier protein] + NADP+ <=> 3-Oxodecanoyl-[acp] + NADPH | NADP+ + (3R)-3-Hydroxydecanoyl-[acyl-carrier protein] <=> NADPH + 3-Oxodecanoyl-[acp] | inside | 1.1.1.100, 2.3.1.86, 2.3.1.85 | lp_3033 or lp_1674 | -
3-Ketoglutaryl-[acp] methyl ester + NADPH + H+ <=> 3-Hydroxyglutaryl-[acp] methyl ester + NADP+ | H+ + 3-Ketoglutaryl-[acp] methyl ester + NADPH <=> NADP+ + 3-Hydroxyglutaryl-[acp] methyl ester | inside | 1.1.1.100 | lp_3033 or lp_1674 | -
3-Hydroxyglutaryl-[acp] methyl ester <=> Enoylglutaryl-[acp] methyl ester + H2O | 3-Hydroxyglutaryl-[acp] methyl ester <=> H2O + Enoylglutaryl-[acp] methyl ester | inside | 4.2.1.59 | lp_1670 | -
(R)-3-Hydroxydodecanoyl-[acp] + NADP+ <=> 3-Oxododecanoyl-[acp] + NADPH + H+ | NADP+ + (R)-3-Hydroxydodecanoyl-[acp] <=> 3-Oxododecanoyl-[acp] + H+ + NADPH | inside | 1.1.1.100, 2.3.1.86, 2.3.1.85 | lp_3033 or lp_1674 | -
(3R)-3-Hydroxyacyl-[acyl-carrier protein] + NADP+ <=> 3-Oxoacyl-[acyl-carrier protein] + NADPH + H+ | NADP+ + (3R)-3-Hydroxyacyl-[acyl-carrier protein] <=> H+ + NADPH + 3-Oxoacyl-[acyl-carrier protein] | inside | 1.1.1.100 | lp_0060 | -
(3R)-3-Hydroxyoctanoyl-[acyl-carrier protein] + NADP+ <=> 3-Oxooctanoyl-[acp] + NADPH + H+ | NADP+ + (3R)-3-Hydroxyoctanoyl-[acyl-carrier protein] <=> 3-Oxooctanoyl-[acp] + H+ + NADPH | inside | 1.1.1.100, 2.3.1.86, 2.3.1.85 | lp_3033 or lp_1674 | -
(3R)-3-Hydroxytetradecanoyl-[acyl-carrier protein] + NADP+ <=> 3-Oxotetradecanoyl-[acp] + NADPH + H+ | NADP+ + (3R)-3-Hydroxytetradecanoyl-[acyl-carrier protein] <=> H+ + NADPH + 3-Oxotetradecanoyl-[acp] | inside | 1.1.1.100, 2.3.1.86, 2.3.1.85 | lp_3033 or lp_1674 | -
3-Ketopimeloyl-[acp] methyl ester + NADPH + H+ <=> 3-Hydroxypimeloyl-[acp] methyl ester + NADP+ | 3-Ketopimeloyl-[acp] methyl ester + H+ + NADPH <=> NADP+ + 3-Hydroxypimeloyl-[acp] methyl ester | inside | 1.1.1.100 | lp_3033 or lp_1674 | -
3-Hydroxypimeloyl-[acp] methyl ester <=> Enoylpimeloyl-[acp] methyl ester + H2O | 3-Hydroxypimeloyl-[acp] methyl ester <=> H2O + Enoylpimeloyl-[acp] methyl ester | inside | 4.2.1.59 | lp_1670 | -
(3R)-3-Hydroxypalmitoyl-[acyl-carrier protein] + NADP+ <=> 3-Oxohexadecanoyl-[acp] + NADPH + H+ | NADP+ + (3R)-3-Hydroxypalmitoyl-[acyl-carrier protein] <=> 3-Oxohexadecanoyl-[acp] + H+ + NADPH | inside | 1.1.1.100, 2.3.1.86, 2.3.1.85 | lp_3033 or lp_1674 | -
Acyl phosphate + sn-Glycerol 3-phosphate <=> 1-Acyl-sn-glycerol 3-phosphate + Orthophosphate | sn-Glycerol 3-phosphate + Acyl phosphate <=> 1-Acyl-sn-glycerol 3-phosphate + Orthophosphate | inside | 2.3.1.275 | lp_1842 | -
(R)-3-Hydroxyhexanoyl-[acp] + NADP+ <=> 3-Oxohexanoyl-[acp] + NADPH + H+ | (R)-3-Hydroxyhexanoyl-[acp] + NADP+ <=> H+ + NADPH + 3-Oxohexanoyl-[acp] | inside | 1.1.1.100, 2.3.1.86, 2.3.1.85 | lp_3033 or lp_1674 | -
(3R)-3-Hydroxybutanoyl-[acyl-carrier protein] + NADP+ <=> Acetoacetyl-[acp] + NADPH + H+ | NADP+ + (3R)-3-Hydroxybutanoyl-[acyl-carrier protein] <=> Acetoacetyl-[acp] + H+ + NADPH | inside | 1.1.1.100, 2.3.1.86, 2.3.1.85 | lp_3033 or lp_1674 | -
Acetyl-CoA + Malonyl-[acyl-carrier protein] <=> Acetoacetyl-[acp] + CoA + CO2 | Malonyl-[acyl-carrier protein] + Acetyl-CoA <=> Acetoacetyl-[acp] + CO2 + CoA | inside | 2.3.1.180 | lp_1671 or lp_0588 | -
Acetyl-CoA + L-Homoserine <=> CoA + O-Acetyl-L-homoserine | L-Homoserine + Acetyl-CoA <=> O-Acetyl-L-homoserine + CoA | inside | 2.3.1.31 | lp_2537 | -
O-Acetyl-L-homoserine + L-Cysteine <=> L-Cystathionine + Acetate | L-Cysteine + O-Acetyl-L-homoserine <=> Acetate + L-Cystathionine | inside | 2.5.1.48 | lp_0255 or lp_2634 | -
N-Acetyl-D-glucosamine 6-phosphate + H2O <=> D-Glucosamine 6-phosphate + Acetate | H2O + N-Acetyl-D-glucosamine 6-phosphate <=> Acetate + D-Glucosamine 6-phosphate | inside | 3.5.1.25 | lp_0562 | -
Acetyl phosphate + H2O <=> Acetate + Orthophosphate | H2O + Acetyl phosphate <=> Acetate + Orthophosphate | inside | 3.6.1.7 | lp_1554 | -
O-Acetyl-L-homoserine + Hydrogen sulfide <=> L-Homocysteine + Acetate | Hydrogen sulfide + O-Acetyl-L-homoserine <=> Acetate + L-Homocysteine | inside | 2.5.1.49 | lp_2536 | -
ATP + Acetate <=> ADP + Acetyl phosphate | Acetate + ATP <=> ADP + Acetyl phosphate | inside | 2.7.2.1, 2.7.2.15 | lp_0310 or lp_2242 or lp_0210 | -
Pyruvate + Orthophosphate + Oxygen <=> Acetyl phosphate + Hydrogen peroxide + CO2 | Oxygen + Pyruvate + Orthophosphate <=> Acetyl phosphate + Hydrogen peroxide + CO2 | inside | 1.2.3.3 | lp_2629 or lp_3589 or lp_1005 or lp_0852 | -
Acetyl-CoA + Orthophosphate <=> CoA + Acetyl phosphate | Orthophosphate + Acetyl-CoA <=> Acetyl phosphate + CoA | inside | 2.3.1.8 | lp_0807 | -
7-O-Acetylsalutaridinol <=> Thebaine + Acetate | 7-O-Acetylsalutaridinol <=> Acetate + Thebaine | inside | 4.2.99.24 | - | -
Acetaldehyde + NAD+ + H2O <=> Acetate + NADH + H+ | H2O + Acetaldehyde + NAD+ <=> H+ + Acetate + NADH | inside | 1.2.1.5, 1.2.1.3 | lp_2873 | -
N6-Acetyl-LL-2,6-diaminoheptanedioate + H2O <=> Acetate + LL-2,6-Diaminoheptanedioate | N6-Acetyl-LL-2,6-diaminoheptanedioate + H2O <=> Acetate + LL-2,6-Diaminoheptanedioate | inside | 3.5.1.47 | lp_1664 or lp_3044 or lp_2263 | -
O-Acetyl-L-serine + Hydrogen sulfide <=> L-Cysteine + Acetate | Hydrogen sulfide + O-Acetyl-L-serine <=> Acetate + L-Cysteine | inside | 2.5.1.65, 2.5.1.47 | lp_2536 or lp_0256 | -
N-Acetyl-D-galactosamine 6-phosphate + H2O <=> D-Galactosamine 6-phosphate + Acetate | H2O + N-Acetyl-D-galactosamine 6-phosphate <=> D-Galactosamine 6-phosphate + Acetate | inside | 3.5.1.25 | lp_0562 | -
L-Cysteine <=> D-Cysteine | L-Cysteine <=> D-Cysteine | inside | 5.1.1.10 | lp_1721 | -
[Enzyme]-cysteine + L-Cysteine <=> [Enzyme]-S-sulfanylcysteine + L-Alanine | L-Cysteine + [Enzyme]-cysteine <=> L-Alanine + [Enzyme]-S-sulfanylcysteine | inside | 2.8.1.7 | lp_2326 or lp_1470 | -
L-Alanine <=> D-Alanine | L-Alanine <=> D-Alanine | inside | 5.1.1.1 | lp_0523 | -
ATP + 2 D-Alanine <=> ADP + Orthophosphate + D-Alanyl-D-alanine | 2 D-Alanine + ATP <=> D-Alanyl-D-alanine + ADP + Orthophosphate | inside | 6.3.2.4 | lp_2345 | -
ATP + UDP-N-acetylmuramoyl-L-alanyl-gamma-D-glutamyl-meso-2,6-diaminopimelate + D-Alanyl-D-alanine <=> ADP + Orthophosphate + UDP-N-acetylmuramoyl-L-alanyl-D-glutamyl-6-carboxy-L-lysyl-D-alanyl-D-alanine | D-Alanyl-D-alanine + ATP + UDP-N-acetylmuramoyl-L-alanyl-gamma-D-glutamyl-meso-2,6-diaminopimelate <=> UDP-N-acetylmuramoyl-L-alanyl-D-glutamyl-6-carboxy-L-lysyl-D-alanyl-D-alanine + ADP + Orthophosphate | inside | 6.3.2.10 | lp_0518 | -
ATP + UDP-N-acetylmuramoyl-L-alanyl-gamma-D-glutamyl-L-lysine + D-Alanyl-D-alanine <=> ADP + Orthophosphate + UDPMurNAc(oyl-L-Ala-D-gamma-Glu-L-Lys-D-Ala-D-Ala) | D-Alanyl-D-alanine + ATP + UDP-N-acetylmuramoyl-L-alanyl-gamma-D-glutamyl-L-lysine <=> ADP + Orthophosphate + UDPMurNAc(oyl-L-Ala-D-gamma-Glu-L-Lys-D-Ala-D-Ala) | inside | 6.3.2.10 | lp_0518 | -
UDPMurNAc(oyl-L-Ala-D-gamma-Glu-L-Lys-D-Ala-D-Ala) + di-trans,poly-cis-Undecaprenyl phosphate <=> UMP + MurAc(oyl-L-Ala-D-gamma-Glu-L-Lys-D-Ala-D-Ala)-diphospho-undecaprenol | di-trans,poly-cis-Undecaprenyl phosphate + UDPMurNAc(oyl-L-Ala-D-gamma-Glu-L-Lys-D-Ala-D-Ala) <=> MurAc(oyl-L-Ala-D-gamma-Glu-L-Lys-D-Ala-D-Ala)-diphospho-undecaprenol + UMP | inside | 2.7.8.13 | lp_2199 | -
dCTP + Uridine <=> dCDP + UMP | dCTP + Uridine <=> dCDP + UMP | inside | 2.7.1.48 | lp_1562 | -
UTP + Uridine <=> UDP + UMP | UTP + Uridine <=> UDP + UMP | inside | 2.7.1.48 | lp_1562 | -
GTP + Uridine <=> GDP + UMP | GTP + Uridine <=> GDP + UMP | inside | 2.7.1.48 | lp_1562 | -
Orotidine 5'-phosphate <=> UMP + CO2 | Orotidine 5'-phosphate <=> UMP + CO2 | inside | 4.1.1.23 | lp_2698 | -
dGTP + Uridine <=> dGDP + UMP | Uridine + dGTP <=> dGDP + UMP | inside | 2.7.1.48 | lp_1562 | -
dUTP + Uridine <=> dUDP + UMP | Uridine + dUTP <=> dUDP + UMP | inside | 2.7.1.48 | lp_1562 | -
ATP + Uridine <=> ADP + UMP | ATP + Uridine <=> ADP + UMP | inside | 2.7.1.213, 2.7.1.48 | lp_1562 | -
ATP + UMP <=> ADP + UDP | ATP + UMP <=> ADP + UDP | inside | 2.7.4.4, 2.7.4.22, 2.7.4.14 | lp_2053 | -
ITP + Uridine <=> IDP + UMP | ITP + Uridine <=> UMP + IDP | inside | 2.7.1.48 | lp_1562 | -
ATP + IDP <=> ADP + ITP | ATP + IDP <=> ITP + ADP | inside | 2.7.4.6 | lp_0242 | -
ITP + Cytidine <=> IDP + CMP | ITP + Cytidine <=> CMP + IDP | inside | 2.7.1.48 | lp_1562 | -
ITP + D-Tagatose 6-phosphate <=> IDP + D-Tagatose 1,6-bisphosphate | ITP + D-Tagatose 6-phosphate <=> D-Tagatose 1,6-bisphosphate + IDP | inside | 2.7.1.11 | lp_1898 | -
D-Tagatose 6-phosphate + ATP <=> D-Tagatose 1,6-bisphosphate + ADP | ATP + D-Tagatose 6-phosphate <=> D-Tagatose 1,6-bisphosphate + ADP | inside | 2.7.1.144, 2.7.1.56, 2.7.1.11 | lp_2096 or lp_1898 | -
UTP + D-Tagatose 6-phosphate <=> UDP + D-Tagatose 1,6-bisphosphate | UTP + D-Tagatose 6-phosphate <=> D-Tagatose 1,6-bisphosphate + UDP | inside | 2.7.1.11 | lp_1898 | -
CTP + D-Tagatose 6-phosphate <=> CDP + D-Tagatose 1,6-bisphosphate | D-Tagatose 6-phosphate + CTP <=> D-Tagatose 1,6-bisphosphate + CDP | inside | 2.7.1.11 | lp_1898 | -
ATP + CDP <=> ADP + CTP | ATP + CDP <=> ADP + CTP | inside | 2.7.4.6 | lp_0242 | -
CTP + Formate <=> dCTP + CO2 + H2O | Formate + CTP <=> H2O + dCTP + CO2 | inside | 1.1.98.6 | lp_2932 | -
ATP + dCDP <=> ADP + dCTP | ATP + dCDP <=> dCTP + ADP | inside | 2.7.4.6 | lp_0242 | -
dCTP + Cytidine <=> dCDP + CMP | dCTP + Cytidine <=> CMP + dCDP | inside | 2.7.1.48 | lp_1562 | -
dCDP + Thioredoxin disulfide + H2O <=> Thioredoxin + CDP | H2O + dCDP + Thioredoxin disulfide <=> CDP + Thioredoxin | inside | 1.17.4.1 | lp_0693 or lp_0692 | -
ATP + CMP <=> ADP + CDP | CMP + ATP <=> ADP + CDP | inside | 2.7.4.25, 2.7.4.14 | lp_1883 | -
dGDP + Thioredoxin disulfide + H2O <=> GDP + Thioredoxin | H2O + dGDP + Thioredoxin disulfide <=> GDP + Thioredoxin | inside | 1.17.4.1 | lp_0692 or lp_0693 | -
dUDP + Thioredoxin disulfide + H2O <=> Thioredoxin + UDP | H2O + dUDP + Thioredoxin disulfide <=> UDP + Thioredoxin | inside | 1.17.4.1 | lp_0693 or lp_0692 | -
dADP + Thioredoxin disulfide + H2O <=> Thioredoxin + ADP | H2O + dADP + Thioredoxin disulfide <=> ADP + Thioredoxin | inside | 1.17.4.1 | lp_0692 or lp_0693 | -
ATP + dCMP <=> ADP + dCDP | ATP + dCMP <=> ADP + dCDP | inside | 2.7.4.25, 2.7.4.14 | lp_1883 | -
ATP + UTP + L-Glutamine + H2O <=> ADP + Orthophosphate + CTP + L-Glutamate | H2O + UTP + ATP + L-Glutamine <=> L-Glutamate + ADP + Orthophosphate + CTP | inside | 6.3.4.2 | lp_0481 | -
L-Tyrosine + 2-Oxoglutarate <=> 3-(4-Hydroxyphenyl)pyruvate + L-Glutamate | L-Tyrosine + 2-Oxoglutarate <=> L-Glutamate + 3-(4-Hydroxyphenyl)pyruvate | inside | 2.6.1.57, 2.6.1.5, 2.6.1.1, 2.6.1.9 | lp_2551 or lp_1280 or lp_1410 | -
ATP + Dihydropteroate + L-Glutamate <=> ADP + Orthophosphate + Dihydrofolate | L-Glutamate + ATP + Dihydropteroate <=> ADP + Dihydrofolate + Orthophosphate | inside | 6.3.2.17, 6.3.2.12 | lp_3296 or lp_2321 | -
dUMP + 5,10-Methylenetetrahydrofolate <=> Dihydrofolate + dTMP | dUMP + 5,10-Methylenetetrahydrofolate <=> Dihydrofolate + dTMP | inside | 2.1.1.45 | lp_1870 | -
ATP + dTMP <=> ADP + dTDP | ATP + dTMP <=> ADP + dTDP | inside | 2.7.4.9, 2.7.4.12 | lp_0703 | -
ATP + dTDP <=> ADP + dTTP | ATP + dTDP <=> ADP + dTTP | inside | 2.7.4.6 | lp_0242 | -
dTTP + Cytidine <=> dTDP + CMP | dTTP + Cytidine <=> CMP + dTDP | inside | 2.7.1.48 | lp_1562 | -
dTTP + Uridine <=> dTDP + UMP | Uridine + dTTP <=> dTDP + UMP | inside | 2.7.1.48 | lp_1562 | -
P1,P4-Bis(5'-uridyl) tetraphosphate + H2O <=> UTP + UMP | H2O + P1,P4-Bis(5'-uridyl) tetraphosphate <=> UTP + UMP | inside | 3.6.1.17 | lp_1454 | -
UTP + D-Glucose 1-phosphate <=> Diphosphate + UDP-glucose | D-Glucose 1-phosphate + UTP <=> Diphosphate + UDP-glucose | inside | 2.7.7.64, 2.7.7.9 | lp_0757 | -
UDP-glucose + 1,2-Diacyl-sn-glycerol <=> UDP + 1,2-Diacyl-3-alpha-D-glucosyl-sn-glycerol | 1,2-Diacyl-sn-glycerol + UDP-glucose <=> 1,2-Diacyl-3-alpha-D-glucosyl-sn-glycerol + UDP | inside | 2.4.1.337 | lp_1275 | -
UDP-glucose <=> UDP-alpha-D-galactose | UDP-glucose <=> UDP-alpha-D-galactose | inside | 5.1.3.2 | lp_3481 or lp_2105 or lp_1200 | -
UDP-alpha-D-galactose <=> UDP-alpha-D-galactofuranose | UDP-alpha-D-galactose <=> UDP-alpha-D-galactofuranose | inside | 5.4.99.9 | lp_1219 or lp_1176 | -
UDP-glucose + alpha-D-Galactose 1-phosphate <=> D-Glucose 1-phosphate + UDP-alpha-D-galactose | alpha-D-Galactose 1-phosphate + UDP-glucose <=> D-Glucose 1-phosphate + UDP-alpha-D-galactose | inside | 2.7.7.12 | lp_3480 | -
D-Glucose 1-phosphate <=> alpha-D-Glucose 6-phosphate | D-Glucose 1-phosphate <=> alpha-D-Glucose 6-phosphate | inside | 5.4.2.2, 5.4.2.5 | lp_0764 | -
alpha-D-Glucose 6-phosphate <=> beta-D-Glucose 6-phosphate | alpha-D-Glucose 6-phosphate <=> beta-D-Glucose 6-phosphate | inside | 5.3.1.9, 5.1.3.15 | lp_2502 | -
beta-D-Glucose 6-phosphate <=> beta-D-Fructose 6-phosphate | beta-D-Glucose 6-phosphate <=> beta-D-Fructose 6-phosphate | inside | 5.3.1.9 | lp_2502 | -
ATP + D-Fructose <=> ADP + beta-D-Fructose 6-phosphate | ATP + D-Fructose <=> ADP + beta-D-Fructose 6-phosphate | inside | 2.7.1.1, 2.7.1.4 | lp_0184 or lp_3637 | -
Sedoheptulose 7-phosphate + D-Glyceraldehyde 3-phosphate <=> D-Erythrose 4-phosphate + beta-D-Fructose 6-phosphate | Sedoheptulose 7-phosphate + D-Glyceraldehyde 3-phosphate <=> beta-D-Fructose 6-phosphate + D-Erythrose 4-phosphate | inside | 2.2.1.2 | lp_3539 | -
Sedoheptulose 1,7-bisphosphate <=> Glycerone phosphate + D-Erythrose 4-phosphate | Sedoheptulose 1,7-bisphosphate <=> Glycerone phosphate + D-Erythrose 4-phosphate | inside | 4.1.2.13 | lp_0330 | -
D-Fructose 1-phosphate <=> Glycerone phosphate + D-Glyceraldehyde | D-Fructose 1-phosphate <=> D-Glyceraldehyde + Glycerone phosphate | inside | 4.1.2.13 | lp_0330 | -
D-Glyceraldehyde 3-phosphate <=> Glycerone phosphate | D-Glyceraldehyde 3-phosphate <=> Glycerone phosphate | inside | 5.3.1.1 | lp_0791 | -
beta-D-Fructose 1,6-bisphosphate <=> Glycerone phosphate + D-Glyceraldehyde 3-phosphate | beta-D-Fructose 1,6-bisphosphate <=> Glycerone phosphate + D-Glyceraldehyde 3-phosphate | inside | 4.1.2.13 | lp_0330 | -
L-Xylulose 1-phosphate <=> Glycerone phosphate + Glycolaldehyde | L-Xylulose 1-phosphate <=> Glycolaldehyde + Glycerone phosphate | inside | 4.1.2.19 | lp_3592 | -
D-Fructose 1,6-bisphosphate <=> Glycerone phosphate + D-Glyceraldehyde 3-phosphate | D-Fructose 1,6-bisphosphate <=> Glycerone phosphate + D-Glyceraldehyde 3-phosphate | inside | 4.1.2.13 | lp_0330 | -
L-Rhamnulose 1-phosphate <=> Glycerone phosphate + (S)-Lactaldehyde | L-Rhamnulose 1-phosphate <=> Glycerone phosphate + (S)-Lactaldehyde | inside | 4.1.2.19 | lp_3592 | -
L-Serine + Indoleglycerol phosphate <=> L-Tryptophan + D-Glyceraldehyde 3-phosphate + H2O | Indoleglycerol phosphate + L-Serine <=> H2O + L-Tryptophan + D-Glyceraldehyde 3-phosphate | inside | 4.2.1.20 | lp_1657 or (lp_1658 and lp_1657) | -
L-Serine + Indole <=> L-Tryptophan + H2O | Indole + L-Serine <=> H2O + L-Tryptophan | inside | 4.2.1.122, 4.2.1.20 | lp_1658 or lp_1657 | -
2-Deoxy-D-ribose 5-phosphate <=> D-Glyceraldehyde 3-phosphate + Acetaldehyde | 2-Deoxy-D-ribose 5-phosphate <=> Acetaldehyde + D-Glyceraldehyde 3-phosphate | inside | 4.1.2.4 | lp_0497 | -
Phosphonoacetaldehyde + H2O <=> Acetaldehyde + Orthophosphate | H2O + Phosphonoacetaldehyde <=> Acetaldehyde + Orthophosphate | inside | 3.11.1.1 | lp_0711 | -
7,8-Dihydroneopterin 3'-triphosphate + H2O <=> 6-Carboxy-5,6,7,8-tetrahydropterin + Acetaldehyde + Triphosphate | H2O + 7,8-Dihydroneopterin 3'-triphosphate <=> 6-Carboxy-5,6,7,8-tetrahydropterin + Triphosphate + Acetaldehyde | inside | 4.1.2.50 | lp_0052 | -
Ethanol + NAD+ <=> Acetaldehyde + NADH + H+ | NAD+ + Ethanol <=> H+ + Acetaldehyde + NADH | inside | 1.1.1.71, 1.1.1.1 | lp_2873 | -
beta-D-Fructose 6-phosphate + D-Glyceraldehyde 3-phosphate <=> D-Erythrose 4-phosphate + D-Xylulose 5-phosphate | beta-D-Fructose 6-phosphate + D-Glyceraldehyde 3-phosphate <=> D-Xylulose 5-phosphate + D-Erythrose 4-phosphate | inside | 2.2.1.1 | lp_3135 or lp_3538 or lp_1083 | -
Indoleglycerol phosphate <=> Indole + D-Glyceraldehyde 3-phosphate | Indoleglycerol phosphate <=> Indole + D-Glyceraldehyde 3-phosphate | inside | 4.1.2.8, 4.2.1.20 | lp_1658 or lp_1657 | -
D-Glyceraldehyde 3-phosphate + Orthophosphate + NAD+ <=> 3-Phospho-D-glyceroyl phosphate + NADH + H+ | NAD+ + Orthophosphate + D-Glyceraldehyde 3-phosphate <=> H+ + NADH + 3-Phospho-D-glyceroyl phosphate | inside | 1.2.1.59, 1.2.1.12 | lp_0789 | -
ATP + 3-Phospho-D-glycerate <=> ADP + 3-Phospho-D-glyceroyl phosphate | ATP + 3-Phospho-D-glycerate <=> ADP + 3-Phospho-D-glyceroyl phosphate | inside | 2.7.2.3 | lp_0790 | -
7,8-Dihydroneopterin <=> Glycolaldehyde + 6-(Hydroxymethyl)-7,8-dihydropterin | 7,8-Dihydroneopterin <=> Glycolaldehyde + 6-(Hydroxymethyl)-7,8-dihydropterin | inside | 4.1.2.25 | lp_3299 | -
ATP + 6-(Hydroxymethyl)-7,8-dihydropterin <=> AMP + 6-Hydroxymethyl-7,8-dihydropterin diphosphate | ATP + 6-(Hydroxymethyl)-7,8-dihydropterin <=> AMP + 6-Hydroxymethyl-7,8-dihydropterin diphosphate | inside | 2.7.6.3 | lp_3298 | -
6-Hydroxymethyl-7,8-dihydropterin diphosphate + 4-Aminobenzoate <=> Diphosphate + Dihydropteroate | 6-Hydroxymethyl-7,8-dihydropterin diphosphate + 4-Aminobenzoate <=> Diphosphate + Dihydropteroate | inside | 2.5.1.15 | lp_3294 | -
6-(Hydroxymethyl)-7,8-dihydropterin + 4-Aminobenzoate <=> Dihydropteroate + H2O | 6-(Hydroxymethyl)-7,8-dihydropterin + 4-Aminobenzoate <=> H2O + Dihydropteroate | inside | 2.5.1.15 | lp_3294 | -
ATP + beta-D-Fructose 6-phosphate <=> ADP + beta-D-Fructose 1,6-bisphosphate | ATP + beta-D-Fructose 6-phosphate <=> beta-D-Fructose 1,6-bisphosphate + ADP | inside | 2.7.1.11 | lp_1898 | -
ATP + D-Fructose 1-phosphate <=> ADP + beta-D-Fructose 1,6-bisphosphate | D-Fructose 1-phosphate + ATP <=> beta-D-Fructose 1,6-bisphosphate + ADP | inside | 2.7.1.56 | lp_2096 | -
alpha-D-Glucose 6-phosphate <=> beta-D-Fructose 6-phosphate | alpha-D-Glucose 6-phosphate <=> beta-D-Fructose 6-phosphate | inside | 5.3.1.9 | lp_2502 | -
D-Mannose 6-phosphate <=> beta-D-Fructose 6-phosphate | D-Mannose 6-phosphate <=> beta-D-Fructose 6-phosphate | inside | 5.3.1.8 | lp_2384 | -
D-Mannitol 1-phosphate + NAD+ <=> beta-D-Fructose 6-phosphate + NADH + H+ | D-Mannitol 1-phosphate + NAD+ <=> H+ + NADH + beta-D-Fructose 6-phosphate | inside | 1.1.1.17 | lp_0233 | -
beta-D-Glucose 6-phosphate + NADP+ <=> D-Glucono-1,5-lactone 6-phosphate + NADPH + H+ | beta-D-Glucose 6-phosphate + NADP+ <=> D-Glucono-1,5-lactone 6-phosphate + H+ + NADPH | inside | 1.1.1.49, 1.1.1.363 | lp_2681 | -
ATP + alpha-D-Glucose <=> ADP + alpha-D-Glucose 6-phosphate | alpha-D-Glucose + ATP <=> ADP + alpha-D-Glucose 6-phosphate | inside | 2.7.1.2, 2.7.1.1 | lp_1573 | -
Starch + Orthophosphate <=> Amylose + D-Glucose 1-phosphate | Orthophosphate + Starch <=> D-Glucose 1-phosphate + Amylose | inside | 2.4.1.1 | lp_0024 | -
ATP + D-Glucose 1-phosphate <=> Diphosphate + ADP-glucose | D-Glucose 1-phosphate + ATP <=> Diphosphate + ADP-glucose | inside | 2.7.7.27 | lp_0021 | -
D-Glucose 1-phosphate <=> D-Glucose 6-phosphate | D-Glucose 1-phosphate <=> D-Glucose 6-phosphate | inside | 5.4.2.2, 5.4.2.5 | lp_0764 | -
H2O + alpha,alpha'-Trehalose 6-phosphate <=> D-Glucose + D-Glucose 6-phosphate | H2O + alpha,alpha'-Trehalose 6-phosphate <=> D-Glucose 6-phosphate + D-Glucose | inside | 3.2.1.93, 3.2.1.122 | lp_0263 | -
alpha,alpha-Trehalose + Orthophosphate <=> D-Glucose + beta-D-Glucose 1-phosphate | alpha,alpha-Trehalose + Orthophosphate <=> beta-D-Glucose 1-phosphate + D-Glucose | inside | 2.4.1.64 | lp_3530 | -
Maltose + Orthophosphate <=> D-Glucose + beta-D-Glucose 1-phosphate | Maltose + Orthophosphate <=> beta-D-Glucose 1-phosphate + D-Glucose | inside | 2.4.1.8 | lp_1730 or lp_0181 | -
Sucrose + H2O <=> D-Fructose + D-Glucose | H2O + Sucrose <=> D-Glucose + D-Fructose | inside | 3.2.1.26, 3.2.1.20, 3.2.1.10, 3.2.1.48 | lp_0174 or lp_0187 or lp_3627 or lp_3220 or lp_0189 or lp_3534 or lp_0193 | -
Maltose + H2O <=> 2 D-Glucose | H2O + Maltose <=> 2 D-Glucose | inside | 3.2.1.20 | lp_3534 or lp_3627 | -
Stachyose + H2O <=> D-Gal alpha 1->6D-Gal alpha 1->6D-Glucose + D-Fructose | H2O + Stachyose <=> D-Gal alpha 1->6D-Gal alpha 1->6D-Glucose + D-Fructose | inside | 3.2.1.26 | lp_0187 | -
D-Sorbitol + NAD+ <=> D-Fructose + NADH + H+ | D-Sorbitol + NAD+ <=> H+ + NADH + D-Fructose | inside | 1.1.1.14, 1.1.1.15 | lp_3545 | -
Raffinose + H2O <=> Melibiose + D-Fructose | H2O + Raffinose <=> Melibiose + D-Fructose | inside | 3.2.1.26 | lp_0187 | -
dTTP + D-Glucose 1-phosphate <=> Diphosphate + dTDP-glucose | D-Glucose 1-phosphate + dTTP <=> Diphosphate + dTDP-glucose | inside | 2.7.7.24 | lp_1186 | -
dTDP-glucose <=> dTDP-4-oxo-6-deoxy-D-glucose + H2O | dTDP-glucose <=> H2O + dTDP-4-oxo-6-deoxy-D-glucose | inside | 4.2.1.46 | lp_1189 | -
dTDP-4-oxo-6-deoxy-D-glucose <=> dTDP-4-dehydro-beta-L-rhamnose | dTDP-4-oxo-6-deoxy-D-glucose <=> dTDP-4-dehydro-beta-L-rhamnose | inside | 5.1.3.13 | lp_1188 | -
dTDP-L-rhamnose + NADP+ <=> dTDP-4-dehydro-beta-L-rhamnose + NADPH + H+ | NADP+ + dTDP-L-rhamnose <=> H+ + NADPH + dTDP-4-dehydro-beta-L-rhamnose | inside | 1.1.1.133 | lp_1190 | -
ATP + UTP + Ammonia <=> ADP + Orthophosphate + CTP | UTP + Ammonia + ATP <=> ADP + Orthophosphate + CTP | inside | 6.3.4.2 | lp_0481 | -
CTP + D-Ribitol 5-phosphate <=> Diphosphate + CDP-ribitol | D-Ribitol 5-phosphate + CTP <=> Diphosphate + CDP-ribitol | inside | 2.7.7.40 | lp_1816 | -
CTP + Phosphatidate <=> Diphosphate + CDP-diacylglycerol | Phosphatidate + CTP <=> Diphosphate + CDP-diacylglycerol | inside | 2.7.7.41 | lp_2050 | -
CDP-diacylglycerol + sn-Glycerol 3-phosphate <=> CMP + Phosphatidylglycerophosphate | sn-Glycerol 3-phosphate + CDP-diacylglycerol <=> CMP + Phosphatidylglycerophosphate | inside | 2.7.8.5 | lp_2303 | -
UTP + Cytidine <=> UDP + CMP | UTP + Cytidine <=> CMP + UDP | inside | 2.7.1.48 | lp_1562 | -
ATP + UDP <=> ADP + UTP | ATP + UDP <=> UTP + ADP | inside | 2.7.4.6 | lp_0242 | -
dATP + Uridine <=> dADP + UMP | Uridine + dATP <=> dADP + UMP | inside | 2.7.1.48 | lp_1562 | -
ATP + dADP <=> ADP + dATP | dADP + ATP <=> ADP + dATP | inside | 2.7.4.6 | lp_0242 | -
ATP + Formate <=> dATP + CO2 + H2O | ATP + Formate <=> H2O + dATP + CO2 | inside | 1.1.98.6 | lp_2932 | -
dATP + Pyruvate <=> dADP + Phosphoenolpyruvate | dATP + Pyruvate <=> Phosphoenolpyruvate + dADP | inside | 2.7.1.40 | lp_1897 | -
Phosphoenolpyruvate + Shikimate 3-phosphate <=> Orthophosphate + 5-O-(1-Carboxyvinyl)-3-phosphoshikimate | Phosphoenolpyruvate + Shikimate 3-phosphate <=> 5-O-(1-Carboxyvinyl)-3-phosphoshikimate + Orthophosphate | inside | 2.5.1.19 | lp_2035 | -

Subsystem: Metabolic pathways